O-Antigen nucleotide sugar biosynthesis - Cutibacterium acnes SK137
KEGG pathway pak00541
Organism: Cutibacterium acnes SK137 (Prokaryotes > Bacteria > Actinomycetota > Cutibacterium)
The steps and any description are KEGG's general ones. This genome's genes are matched to them by orthology.
Class: Metabolism > Glycan biosynthesis and metabolism

Reactions
  UDP-glucose => UDP-glucuronate. UDP-glucose + H2O + 2 NAD+ <=> UDP-glucuronate + 2 NADH + 2 H+ (R00286, EC 1.1.1.22). Catalysed by UDPglucose 6-dehydrogenase: HMPREF0675_3654.
  D-Glucose 1-phosphate => dTDP-glucose. dTTP + D-Glucose 1-phosphate <=> Diphosphate + dTDP-glucose (R02328, EC 2.7.7.24). Catalysed by glucose-1-phosphate thymidylyltransferase: HMPREF0675_5365.
  UDP-2-acetamido-3-amino-2,3-dideoxy-alpha-D-glucuronate => UDP-2,3-diacetamido-2,3-dideoxy-alpha-D-glucuronate. Acetyl-CoA + UDP-2-acetamido-3-amino-2,3-dideoxy-alpha-D-glucuronate <=> CoA + UDP-2,3-diacetamido-2,3-dideoxy-alpha-D-glucuronate (R10100, EC 2.3.1.201). Catalysed by UDP-2-acetamido-3-amino-2,3-dideoxy-glucuronate N-acetyltransferase: HMPREF0675_3147.
  UDP-N-acetyl-alpha-D-glucosamine <=> UDP-N-acetyl-D-mannosamine (R00420, EC 5.1.3.14). Catalysed by UDP-N-acetylglucosamine 2-epimerase (non-hydrolysing): HMPREF0675_3162.
  D-Mannose 1-phosphate <=> GDP-mannose. GTP + D-Mannose 1-phosphate <=> Diphosphate + GDP-mannose (R00885, EC 2.7.7.13). Catalysed by mannose-1-phosphate guanylyltransferase: HMPREF0675_4747.
  D-Glucose 1-phosphate <=> UDP-glucose. UTP + D-Glucose 1-phosphate <=> Diphosphate + UDP-glucose (R00289, EC 2.7.7.9). Catalysed by UTP--glucose-1-phosphate uridylyltransferase: HMPREF0675_3534.
  N-Acetyl-alpha-D-glucosamine 1-phosphate => UDP-N-acetyl-alpha-D-glucosamine. UTP + N-Acetyl-alpha-D-glucosamine 1-phosphate <=> Diphosphate + UDP-N-acetyl-alpha-D-glucosamine (R00416, EC 2.7.7.23). Catalysed by bifunctional UDP-N-acetylglucosamine pyrophosphorylase / glucosamine-1-phosphate N-acetyltransferase: glmU (HMPREF0675_3581).

Other genes on the map
  galE (HMPREF0675_3069): UDP-glucose 4-epimerase [K01784; EC 5.1.3.2]
  manA (HMPREF0675_3007): mannose-6-phosphate isomerase, class I [K01809; EC 5.3.1.8]
  manA (HMPREF0675_3489): mannose-6-phosphate isomerase, class I [K01809; EC 5.3.1.8]
  HMPREF0675_4776: phosphoglucomutase/phosphomannomutase, alpha/beta/alpha domain II [K01840; EC 5.4.2.8]
